Cardiolipin Biosynthesis CL(18:1(11Z)/18:0/22:5(7Z,10Z,13Z,16Z,19Z)/22:5(4Z,7Z,10Z,13Z,16Z)) (SMP0094003, PW095024)

Organism: Rattus norvegicus
Category: Metabolite Pathway / Metabolic

Summary:
Cardiolipin (CL) is an important component of the inner mitochondrial membrane where it constitutes about 20% of the total lipid composition. It is essential for the optimal function of numerous enzymes that are involved in mitochondrial energy metabolism (Wikipedia). Cardiolipin biosynthesis occurs mainly in the mitochondria, but there also exists an alternative synthesis route for CDP-diacylglycerol that takes place in the endoplasmic reticulum. This second route may supplement this pathway. All membrane-localized enzymes are coloured dark green in the image. First, dihydroxyacetone phosphate (or glycerone phosphate) from glycolysis is used by the cytosolic enzyme glycerol-3-phosphate dehydrogenase [NAD(+)] to synthesize sn-glycerol 3-phosphate. Second, the mitochondrial outer membrane enzyme glycerol-3-phosphate acyltransferase esterifies an acyl-group to the sn-1 position of sn-glycerol 3-phosphate to form 1-acyl-sn-glycerol 3-phosphate (lysophosphatidic acid or LPA). Third, the enzyme 1-acyl-sn-glycerol-3-phosphate acyltransferase converts LPA into phosphatidic acid (PA or 1,2-diacyl-sn-glycerol 3-phosphate) by esterifying an acyl-group to the sn-2 position of the glycerol backbone. PA is then transferred to the inner mitochondrial membrane to continue cardiolipin synthesis. Fourth, magnesium-dependent phosphatidate cytidylyltransferase catalyzes the conversion of PA into CDP-diacylglycerol. Fifth, CDP-diacylglycerol--glycerol-3-phosphate 3-phosphatidyltransferase synthesizes phosphatidylglycerophosphate (PGP). Sixth, phosphatidylglycerophosphatase and protein-tyrosine phosphatase dephosphorylates PGP to form phosphatidylglycerol (PG). Last, cardiolipin synthase catalyzes the synthesis of cardiolipin by transferring a phosphatidyl group from a second CDP-diacylglycerol to PG. It requires a divalent metal cation cofactor.

Reactions:
1. NADH + Dihydroxyacetone phosphate + Hydrogen Ion => NAD + Glycerol 3-phosphate; catalyst: Glycerol-3-phosphate dehydrogenase [NAD(+)], cytoplasmic (Gpd1l)
2. Glycerol 3-phosphate + cis-Vaccenoyl-CoA => Coenzyme A + LPA(18:1(11Z)/0:0); catalyst: Glycerol-3-phosphate acyltransferase 2, mitochondrial (Gpat2)
3. Stearoyl-CoA + LPA(18:1(11Z)/0:0) => Coenzyme A + PA(18:1(11Z)/18:0); catalyst: 1-acylglycerol-3-phosphate O-acyltransferase 1
4. Transport: PA(18:1(11Z)/18:0) [Mitochondrial Outer Membrane] => PA(18:1(11Z)/18:0) [Mitochondrial Inner Membrane]
5. Cytidine triphosphate + PA(18:1(11Z)/18:0) => CDP-DG(18:1(11Z)/18:0) + Pyrophosphate; catalyst: Phosphatidate cytidylyltransferase (Cds2); EC 2.7.7.41
6. CDP-DG(18:1(11Z)/18:0) + Glycerol 3-phosphate => Cytidine monophosphate + PGP(18:1(11Z)/18:0); catalyst: CDP-diacylglycerol--glycerol-3-phosphate 3-phosphatidyltransferase (Pgs1); EC 2.7.8.5
7. Water + PGP(18:1(11Z)/18:0) => Phosphate + PG(18:1(11Z)/18:0); catalyst: Phosphatidylglycerophosphatase and protein-tyrosine phosphatase 1 (Ptpmt1)
8. CDP-DG(22:5(7Z,10Z,13Z,16Z,19Z)/22:5(4Z,7Z,10Z,13Z,16Z)) + PG(18:1(11Z)/18:0) => Cytidine monophosphate + CL(18:1(11Z)/18:0/22:5(7Z,10Z,13Z,16Z,19Z)/22:5(4Z,7Z,10Z,13Z,16Z)); catalyst: Cardiolipin synthase (CMP-forming) (Crls1)

Linked pathways:
Glycolysis via Dihydroxyacetone phosphate

Proteins:
Phosphatidate cytidylyltransferase (Cds2, G3V8W2); Phosphatidylglycerophosphatase and protein-tyrosine phosphatase 1 (Ptpmt1, G3V7B6); CDP-diacylglycerol--glycerol-3-phosphate 3-phosphatidyltransferase (Pgs1, D4A5W8); Cardiolipin synthase (CMP-forming) (Crls1, Q5U2V5); Glycerol-3-phosphate dehydrogenase [NAD(+)] (Gpd1l, D3ZAP9); Glycerol-3-phosphate acyltransferase 2, mitochondrial (Gpat2, D3ZI76); 1-acylglycerol-3-phosphate O-acyltransferase 1

Metabolites:
CDP-DG(18:1(11Z)/18:0); CDP-DG(22:5(7Z,10Z,13Z,16Z,19Z)/22:5(4Z,7Z,10Z,13Z,16Z)); CL(18:1(11Z)/18:0/22:5(7Z,10Z,13Z,16Z,19Z)/22:5(4Z,7Z,10Z,13Z,16Z)); Coenzyme A; Cytidine monophosphate; Cytidine triphosphate; Dihydroxyacetone phosphate; Glycerol 3-phosphate; Hydrogen Ion; LPA(18:1(11Z)/0:0); NAD; NADH; PA(18:1(11Z)/18:0); PG(18:1(11Z)/18:0); PGP(18:1(11Z)/18:0); Phosphate; Pyrophosphate; Stearoyl-CoA; Water; cis-Vaccenoyl-CoA

References:
PMID 15057822, PMID 22673903, PMID 15489334, PMID 15632090